# Metabolic pathways - Vibrio cholerae O1 O395 (part 2 of 8)
KEGG pathway vcr01100
Organism: Vibrio cholerae O1 O395 (Prokaryotes > Bacteria > other Gammaproteobacteria > Vibrio)
The steps and any description are KEGG's general ones. This genome's genes are matched to them by orthology.

Valine/isoleucine biosynthesis, pyruvate => valine / 2-oxobutanoate => isoleucine (module M00019, complete in this genome):
Step 8: (R)-3-Hydroxy-3-methyl-2-oxopentanoate => (R)-2,3-Dihydroxy-3-methylpentanoate. (R)-2,3-Dihydroxy-3-methylpentanoate + NADP+ <=> (R)-3-Hydroxy-3-methyl-2-oxopentanoate + NADPH + H+ (R05068, EC 1.1.1.86). Catalysed by ketol-acid reductoisomerase: ilvC.
Step 9: (R)-2,3-Dihydroxy-3-methylpentanoate <=> (S)-3-Methyl-2-oxopentanoic acid. (R)-2,3-Dihydroxy-3-methylpentanoate <=> (S)-3-Methyl-2-oxopentanoic acid + H2O (R05070, EC 4.2.1.9). Catalysed by dihydroxy-acid dehydratase: ilvD.
Step 10: (S)-3-Methyl-2-oxopentanoic acid <=> L-Isoleucine. L-Isoleucine + 2-Oxoglutarate <=> (S)-3-Methyl-2-oxopentanoic acid + L-Glutamate (R02199, EC 2.6.1.42). Catalysed by branched-chain amino acid aminotransferase: ilvE.

Heme biosynthesis, plants and bacteria, glutamate => heme (module M00121, complete in this genome):
Step 1: L-Glutamate <=> L-Glutamyl-tRNA(Glu). tRNA(Glu) + L-Glutamate + ATP <=> L-Glutamyl-tRNA(Glu) + Diphosphate + AMP (R05578, EC 6.1.1.17). Catalysed by glutamyl-tRNA synthetase: gltX (VC395_2330).
Step 2: L-Glutamyl-tRNA(Glu) <=> (S)-4-Amino-5-oxopentanoate. L-Glutamyl-tRNA(Glu) + NADPH + H+ <=> (S)-4-Amino-5-oxopentanoate + tRNA(Glu) + NADP+ (R04109, EC 1.2.1.70). Catalysed by glutamyl-tRNA reductase: hemA (VC395_2294).
Step 3: (S)-4-Amino-5-oxopentanoate <=> 5-Aminolevulinate. 5-Aminolevulinate <=> (S)-4-Amino-5-oxopentanoate (R02272, EC 5.4.3.8). Catalysed by glutamate-1-semialdehyde 2,1-aminomutase: hemL (VC395_0643).
Step 4: 5-Aminolevulinate <=> Porphobilinogen. 2 5-Aminolevulinate <=> Porphobilinogen + 2 H2O (R00036, EC 4.2.1.24). Catalysed by porphobilinogen synthase: hemB (VC395_0075).
Step 5: Porphobilinogen <=> Hydroxymethylbilane. 4 Porphobilinogen + H2O <=> Hydroxymethylbilane + 4 Ammonia (R00084, EC 2.5.1.61). Catalysed by hydroxymethylbilane synthase: hemC (VC395_0060).
Step 6: Hydroxymethylbilane <=> Uroporphyrinogen III. Hydroxymethylbilane <=> Uroporphyrinogen III + H2O (R03165, EC 4.2.1.75). Catalysed by uroporphyrinogen-III synthase: hemD (VC395_0061).
Step 7: Uroporphyrinogen III <=> Coproporphyrinogen III. Uroporphyrinogen III <=> Coproporphyrinogen III + 4 CO2 (R03197, EC 4.1.1.37). Catalysed by uroporphyrinogen decarboxylase: hemE (VC395_0375).
Step 8: Coproporphyrinogen III <=> Protoporphyrinogen IX. Coproporphyrinogen III + Oxygen <=> Protoporphyrinogen IX + 2 CO2 + 2 H2O (R03220, EC 1.3.3.3). Catalysed by coproporphyrinogen III oxidase: hemF (VC395_0125). Alternatively: Coproporphyrinogen III + 2 S-Adenosyl-L-methionine <=> Protoporphyrinogen IX + 2 CO2 + 2 L-Methionine + 2 5'-Deoxyadenosine (R06895, EC 1.3.98.3). Catalysed by oxygen-independent coproporphyrinogen III oxidase: hemN (VC395_0064).
Step 9: Protoporphyrinogen IX <=> Protoporphyrin. Protoporphyrinogen IX + 3 Quinone <=> Protoporphyrin + 3 Hydroquinone (R09489, EC 1.3.5.3). Catalysed by menaquinone-dependent protoporphyrinogen oxidase: hemG (VC395_0200).
Step 10: Protoporphyrin <=> Heme. Protoporphyrin + Fe2+ <=> Heme + 2 H+ (R00310, EC 4.98.1.1). Catalysed by protoporphyrin/coproporphyrin ferrochelatase: hemH (VC395_1002).

Histidine biosynthesis, PRPP => histidine (module M00026, complete in this genome):
Step 1: 5-Phospho-alpha-D-ribose 1-diphosphate <=> 1-(5-Phospho-D-ribosyl)-ATP. 1-(5-Phospho-D-ribosyl)-ATP + Diphosphate <=> ATP + 5-Phospho-alpha-D-ribose 1-diphosphate (R01071, EC 2.4.2.17). Catalysed by ATP phosphoribosyltransferase: hisG (VC395_1199).
Step 2: 1-(5-Phospho-D-ribosyl)-ATP <=> Phosphoribosyl-AMP. 1-(5-Phospho-D-ribosyl)-ATP + H2O <=> Phosphoribosyl-AMP + Diphosphate (R04035, EC 3.6.1.31). Catalysed by phosphoribosyl-AMP cyclohydrolase / phosphoribosyl-ATP pyrophosphohydrolase: hisI (VC395_1206).
Step 3: Phosphoribosyl-AMP <=> 5-(5-Phospho-D-ribosylaminoformimino)-1-(5-phosphoribosyl)-imidazole-4-carboxamide. Phosphoribosyl-AMP + H2O <=> 5-(5-Phospho-D-ribosylaminoformimino)-1-(5-phosphoribosyl)-imidazole-4-carboxamide (R04037, EC 3.5.4.19). Catalysed by phosphoribosyl-AMP cyclohydrolase / phosphoribosyl-ATP pyrophosphohydrolase: hisI.
Step 4: 5-(5-Phospho-D-ribosylaminoformimino)-1-(5-phosphoribosyl)-imidazole-4-carboxamide <=> N-(5'-Phospho-D-1'-ribulosylformimino)-5-amino-1-(5''-phospho-D-ribosyl)-4-imidazolecarboxamide (R04640, EC 5.3.1.16). Catalysed by phosphoribosylformimino-5-aminoimidazole carboxamide ribotide isomerase: hisA (VC395_1204).
Step 5: N-(5'-Phospho-D-1'-ribulosylformimino)-5-amino-1-(5''-phospho-D-ribosyl)-4-imidazolecarboxamide <=> D-erythro-1-(Imidazol-4-yl)glycerol 3-phosphate. N-(5'-Phospho-D-1'-ribulosylformimino)-5-amino-1-(5''-phospho-D-ribosyl)-4-imidazolecarboxamide + L-Glutamine <=> D-erythro-1-(Imidazol-4-yl)glycerol 3-phosphate + 1-(5'-Phosphoribosyl)-5-amino-4-imidazolecarboxamide + L-Glutamate (R04558, EC 4.3.2.10). Catalysed by imidazole glycerol-phosphate synthase subunit HisF: hisF (VC395_1205); imidazole glycerol-phosphate synthase subunit HisH: hisH (VC395_1203).
Step 6: D-erythro-1-(Imidazol-4-yl)glycerol 3-phosphate <=> 3-(Imidazol-4-yl)-2-oxopropyl phosphate. D-erythro-1-(Imidazol-4-yl)glycerol 3-phosphate <=> 3-(Imidazol-4-yl)-2-oxopropyl phosphate + H2O (R03457, EC 4.2.1.19). Catalysed by imidazoleglycerol-phosphate dehydratase / histidinol-phosphatase: hisB (VC395_1202).
Step 7: 3-(Imidazol-4-yl)-2-oxopropyl phosphate <=> L-Histidinol phosphate. L-Histidinol phosphate + 2-Oxoglutarate <=> 3-(Imidazol-4-yl)-2-oxopropyl phosphate + L-Glutamate (R03243, EC 2.6.1.9). Catalysed by histidinol-phosphate aminotransferase: hisC (VC395_1201).
Step 8: L-Histidinol phosphate <=> L-Histidinol. L-Histidinol phosphate + H2O <=> L-Histidinol + Orthophosphate (R03013, EC 3.1.3.15). Catalysed by imidazoleglycerol-phosphate dehydratase / histidinol-phosphatase: hisB.
Step 9: L-Histidinol <=> L-Histidinal. L-Histidinol + NAD+ <=> L-Histidinal + NADH + H+ (R03012, EC 1.1.1.23). Catalysed by histidinol dehydrogenase: hisD (VC395_1200).
Step 10: L-Histidinal <=> L-Histidine. L-Histidinal + H2O + NAD+ <=> L-Histidine + NADH + H+ (R01163, EC 1.1.1.23). Catalysed by histidinol dehydrogenase: hisD.

KDO2-lipid A biosynthesis, Raetz pathway, LpxL-LpxM type (module M00060, complete in this genome):
Step 1: UDP-N-acetyl-alpha-D-glucosamine <=> UDP-3-O-(3-hydroxytetradecanoyl)-N-acetylglucosamine. (3R)-3-Hydroxytetradecanoyl-[acyl-carrier protein] + UDP-N-acetyl-alpha-D-glucosamine <=> Acyl-carrier protein + UDP-3-O-(3-hydroxytetradecanoyl)-N-acetylglucosamine (R04567, EC 2.3.1.129). Catalysed by UDP-N-acetylglucosamine acyltransferase: lpxA (VC395_2364).
Step 2: UDP-3-O-(3-hydroxytetradecanoyl)-N-acetylglucosamine <=> UDP-3-O-(3-hydroxytetradecanoyl)-D-glucosamine. UDP-3-O-(3-hydroxytetradecanoyl)-N-acetylglucosamine + H2O <=> UDP-3-O-(3-hydroxytetradecanoyl)-D-glucosamine + Acetate (R04587, EC 3.5.1.108). Catalysed by UDP-3-O-[3-hydroxymyristoyl] N-acetylglucosamine deacetylase: envA (VC395_2511).
Step 3: UDP-3-O-(3-hydroxytetradecanoyl)-D-glucosamine <=> UDP-2,3-bis(3-hydroxytetradecanoyl)glucosamine. UDP-3-O-(3-hydroxytetradecanoyl)-D-glucosamine + (3R)-3-Hydroxytetradecanoyl-[acyl-carrier protein] <=> UDP-2,3-bis(3-hydroxytetradecanoyl)glucosamine + Acyl-carrier protein (R04550, EC 2.3.1.191). Catalysed by UDP-3-O-[3-hydroxymyristoyl] glucosamine N-acyltransferase: lpxD (VC395_2366).
Step 4: UDP-2,3-bis(3-hydroxytetradecanoyl)glucosamine <=> Lipid X. UDP-2,3-bis(3-hydroxytetradecanoyl)glucosamine + H2O <=> UMP + Lipid X (R04549, EC 3.6.1.54). Catalysed by UDP-2,3-diacylglucosamine hydrolase: VC395_1965.
Step 5: UDP-2,3-bis(3-hydroxytetradecanoyl)glucosamine + Lipid X <=> Lipid A disaccharide. UDP-2,3-bis(3-hydroxytetradecanoyl)glucosamine + Lipid X <=> UDP + Lipid A disaccharide (R04606, EC 2.4.1.182). Catalysed by lipid-A-disaccharide synthase: lpxB (VC395_2363).
Step 6: Lipid A disaccharide <=> 2,3,2'3'-Tetrakis(3-hydroxytetradecanoyl)-D-glucosaminyl-1,6-beta-D-glucosamine 1,4'-bisphosphate. ATP + Lipid A disaccharide <=> ADP + 2,3,2'3'-Tetrakis(3-hydroxytetradecanoyl)-D-glucosaminyl-1,6-beta-D-glucosamine 1,4'-bisphosphate (R04657, EC 2.7.1.130). Catalysed by tetraacyldisaccharide 4'-kinase: lpxK (VC395_1992).
Step 7: 2,3,2'3'-Tetrakis(3-hydroxytetradecanoyl)-D-glucosaminyl-1,6-beta-D-glucosamine 1,4'-bisphosphate <=> 3-Deoxy-D-manno-octulosonyl-lipid IV(A). 2,3,2'3'-Tetrakis(3-hydroxytetradecanoyl)-D-glucosaminyl-1,6-beta-D-glucosamine 1,4'-bisphosphate + CMP-3-deoxy-D-manno-octulosonate <=> 3-Deoxy-D-manno-octulosonyl-lipid IV(A) + CMP (R04658, EC 2.4.99.12). Catalysed by 3-deoxy-D-manno-octulosonic-acid transferase: kdtA (VC395_0265).
Step 8: 3-Deoxy-D-manno-octulosonyl-lipid IV(A) <=> KDO2-lipid IVA. 3-Deoxy-D-manno-octulosonyl-lipid IV(A) + CMP-3-deoxy-D-manno-octulosonate <=> KDO2-lipid IVA + CMP (R05074, EC 2.4.99.13). Catalysed by 3-deoxy-D-manno-octulosonic-acid transferase: kdtA.
Step 9: KDO2-lipid IVA <=> Lauroyl-KDO2-lipid IV(A). Dodecanoyl-[acyl-carrier protein] + KDO2-lipid IVA <=> Lauroyl-KDO2-lipid IV(A) + Acyl-carrier protein (R05146, EC 2.3.1.241). Catalysed by Kdo2-lipid IVA lauroyltransferase/acyltransferase: htrB (VC395_0245).
Step 10: Lauroyl-KDO2-lipid IV(A) <=> KDO2-lipid A. Tetradecanoyl-[acp] + Lauroyl-KDO2-lipid IV(A) <=> KDO2-lipid A + Acyl-carrier protein (R05075, EC 2.3.1.243). Catalysed by lauroyl-Kdo2-lipid IVA myristoyltransferase: msbB (VC395_0244).

Lysine biosynthesis, succinyl-DAP pathway, aspartate => lysine (module M00016, complete in this genome):
Step 1: L-Aspartate <=> 4-Phospho-L-aspartate. ATP + L-Aspartate <=> ADP + 4-Phospho-L-aspartate (R00480, EC 2.7.2.4). Catalysed by aspartate kinase: lysC (VC395_0435), VC395_0564, VC395_A0846; bifunctional aspartokinase / homoserine dehydrogenase 1: thrA (VC395_2479); bifunctional aspartokinase / homoserine dehydrogenase 2: metL (VC395_2797).
Step 2: 4-Phospho-L-aspartate <=> L-Aspartate 4-semialdehyde. L-Aspartate 4-semialdehyde + Orthophosphate + NADP+ <=> 4-Phospho-L-aspartate + NADPH + H+ (R02291, EC 1.2.1.11). Catalysed by aspartate-semialdehyde dehydrogenase: asd (VC395_2151), VC395_2221.
Step 3: L-Aspartate 4-semialdehyde <=> (2S,4S)-4-Hydroxy-2,3,4,5-tetrahydrodipicolinate. L-Aspartate 4-semialdehyde + Pyruvate <=> (2S,4S)-4-Hydroxy-2,3,4,5-tetrahydrodipicolinate + H2O (R10147, EC 4.3.3.7). Catalysed by 4-hydroxy-tetrahydrodipicolinate synthase: dapA (VC395_2271).
Step 4: (2S,4S)-4-Hydroxy-2,3,4,5-tetrahydrodipicolinate <=> 2,3,4,5-Tetrahydrodipicolinate. 2,3,4,5-Tetrahydrodipicolinate + NAD+ + H2O <=> (2S,4S)-4-Hydroxy-2,3,4,5-tetrahydrodipicolinate + NADH + H+ (R04198, EC 1.17.1.8). Catalysed by 4-hydroxy-tetrahydrodipicolinate reductase: dapB (VC395_2506). Alternatively: 2,3,4,5-Tetrahydrodipicolinate + NADP+ + H2O <=> (2S,4S)-4-Hydroxy-2,3,4,5-tetrahydrodipicolinate + NADPH + H+ (R04199, EC 1.17.1.8). Catalysed by 4-hydroxy-tetrahydrodipicolinate reductase: dapB.
Step 5: 2,3,4,5-Tetrahydrodipicolinate <=> N-Succinyl-2-L-amino-6-oxoheptanedioate. Succinyl-CoA + 2,3,4,5-Tetrahydrodipicolinate + H2O <=> CoA + N-Succinyl-2-L-amino-6-oxoheptanedioate (R04365, EC 2.3.1.117). Catalysed by 2,3,4,5-tetrahydropyridine-2,6-dicarboxylate N-succinyltransferase: dapD (VC395_2444).
Step 6: N-Succinyl-2-L-amino-6-oxoheptanedioate <=> N-Succinyl-LL-2,6-diaminoheptanedioate. N-Succinyl-LL-2,6-diaminoheptanedioate + 2-Oxoglutarate <=> N-Succinyl-2-L-amino-6-oxoheptanedioate + L-Glutamate (R04475, EC 2.6.1.17). Catalysed by acetylornithine/N-succinyldiaminopimelate aminotransferase: argD (VC395_2731).
Step 7: N-Succinyl-LL-2,6-diaminoheptanedioate <=> LL-2,6-Diaminoheptanedioate. N-Succinyl-LL-2,6-diaminoheptanedioate + H2O <=> Succinate + LL-2,6-Diaminoheptanedioate (R02734, EC 3.5.1.18). Catalysed by succinyl-diaminopimelate desuccinylase: dapE (VC395_2266).
Step 8: LL-2,6-Diaminoheptanedioate <=> meso-2,6-Diaminoheptanedioate (R02735, EC 5.1.1.7). Catalysed by diaminopimelate epimerase: dapF (VC395_0054).
Step 9: meso-2,6-Diaminoheptanedioate <=> L-Lysine. meso-2,6-Diaminoheptanedioate <=> L-Lysine + CO2 (R00451, EC 4.1.1.20). Catalysed by diaminopimelate decarboxylase: lysA (VC395_0055).

Methionine biosynthesis, aspartate => homoserine => methionine (module M00017, complete in this genome):
Step 1: L-Aspartate <=> 4-Phospho-L-aspartate. Reaction R00480 (lysC, VC395_0564, VC395_A0846, thrA, metL), as in step 1 of module M00016.
Step 2: 4-Phospho-L-aspartate <=> L-Aspartate 4-semialdehyde. Reaction R02291 (asd, VC395_2221), as in step 2 of module M00016.
Step 3: L-Aspartate 4-semialdehyde <=> L-Homoserine. L-Homoserine + NAD+ <=> L-Aspartate 4-semialdehyde + NADH + H+ (R01773, EC 1.1.1.3). Catalysed by bifunctional aspartokinase / homoserine dehydrogenase 1: thrA; bifunctional aspartokinase / homoserine dehydrogenase 2: metL. Alternatively: L-Homoserine + NADP+ <=> L-Aspartate 4-semialdehyde + NADPH + H+ (R01775, EC 1.1.1.3). Catalysed by bifunctional aspartokinase / homoserine dehydrogenase 1: thrA; bifunctional aspartokinase / homoserine dehydrogenase 2: metL.
Step 4: L-Homoserine <=> O-Succinyl-L-homoserine. Succinyl-CoA + L-Homoserine <=> CoA + O-Succinyl-L-homoserine (R01777, EC 2.3.1.46). Catalysed by homoserine O-succinyltransferase/O-acetyltransferase: metA (VC395_1727).
Step 5: O-Succinyl-L-homoserine <=> L-Cystathionine. O-Succinyl-L-homoserine + L-Cysteine <=> L-Cystathionine + Succinate (R03260, EC 2.5.1.48). Catalysed by cystathionine gamma-synthase: metB (VC395_2796).
Step 6: From the product of step 3: L-Homoserine <=> O-Phospho-L-homoserine. ATP + L-Homoserine <=> ADP + O-Phospho-L-homoserine (R01771, EC 2.7.1.39). Catalysed by homoserine kinase: thrB (VC395_2478).
Step 7: O-Phospho-L-homoserine <=> L-Cystathionine. Reaction R13363. No gene is listed for this step.
Step 8: L-Cystathionine <=> L-Homocysteine. L-Cystathionine + H2O <=> L-Homocysteine + Ammonia + Pyruvate (R01286, EC 4.4.1.13). Catalysed by cysteine-S-conjugate beta-lyase: metC (VC395_1789).
Step 9: L-Homocysteine <=> L-Methionine. 5-Methyltetrahydrofolate + L-Homocysteine <=> Tetrahydrofolate + L-Methionine (R00946, EC 2.1.1.13). Catalysed by 5-methyltetrahydrofolate--homocysteine methyltransferase: metH (VC395_0434). Alternatively: 5-Methyltetrahydropteroyltri-L-glutamate + L-Homocysteine <=> Tetrahydropteroyltri-L-glutamate + L-Methionine (R04405, EC 2.1.1.14). Catalysed by 5-methyltetrahydropteroyltriglutamate--homocysteine methyltransferase: metE (VC395_1822).

Cobalamin biosynthesis, cobyrinate a,c-diamide => cobalamin (module M00122, complete in this genome):
Step 1: Cob(II)yrinate a,c diamide <=> Adenosyl cobyrinate a,c diamide. 2 ATP + 2 Cob(II)yrinate a,c diamide + [Reduced NADPH---hemoprotein reductase] <=> 2 Triphosphate + 2 Adenosyl cobyrinate a,c diamide + [Oxidized NADPH---hemoprotein reductase] (R12184, EC 2.5.1.17). Catalysed by cob(I)alamin adenosyltransferase: cobA (VC395_1054).
Step 2: Adenosyl cobyrinate a,c diamide <=> Adenosyl cobyrinate hexaamide. Adenosyl cobyrinate a,c diamide + 4 L-Glutamine + 4 ATP + 4 H2O <=> Adenosyl cobyrinate hexaamide + 4 L-Glutamate + 4 Orthophosphate + 4 ADP (R05225, EC 6.3.5.10). Catalysed by adenosylcobyric acid synthase: cobQ (VC395_A0585).
Step 3: Adenosyl cobyrinate hexaamide <=> Adenosyl cobinamide. ATP + Adenosyl cobyrinate hexaamide + (R)-1-Aminopropan-2-ol <=> ADP + Orthophosphate + Adenosyl cobinamide (R07302, EC 6.3.1.10). Catalysed by adenosylcobinamide-phosphate synthase: VC395_2495.
Step 4: Adenosyl cobinamide <=> Adenosyl cobinamide phosphate. Adenosyl cobinamide + ATP <=> Adenosyl cobinamide phosphate + ADP (R05221, EC 2.7.1.156). Catalysed by adenosylcobinamide kinase / adenosylcobinamide-phosphate guanylyltransferase: cobU (VC395_1358). Alternatively: Adenosyl cobinamide + GTP <=> Adenosyl cobinamide phosphate + GDP (R06558, EC 2.7.1.156). Catalysed by adenosylcobinamide kinase / adenosylcobinamide-phosphate guanylyltransferase: cobU.
Alternative to steps 3-4: Adenosyl cobyrinate hexaamide <=> Adenosyl cobinamide phosphate. Adenosyl cobyrinate hexaamide + D-1-Aminopropan-2-ol O-phosphate + ATP <=> Adenosyl cobinamide phosphate + ADP + Orthophosphate (R06529, EC 6.3.1.10). Catalysed by adenosylcobinamide-phosphate synthase: VC395_2495.
Step 5: Adenosyl cobinamide phosphate <=> Adenosine-GDP-cobinamide. Adenosyl cobinamide phosphate + GTP <=> Adenosine-GDP-cobinamide + Diphosphate (R05222, EC 2.7.7.62). Catalysed by adenosylcobinamide kinase / adenosylcobinamide-phosphate guanylyltransferase: cobU.
Step 6: New starting compound: Dimethylbenzimidazole <=> N1-(5-Phospho-alpha-D-ribosyl)-5,6-dimethylbenzimidazole. Nicotinate D-ribonucleotide + Dimethylbenzimidazole <=> Nicotinate + N1-(5-Phospho-alpha-D-ribosyl)-5,6-dimethylbenzimidazole + H+ (R04148, EC 2.4.2.21). Catalysed by nicotinate-nucleotide--dimethylbenzimidazole phosphoribosyltransferase: cobT (VC395_1356).
Step 7: N1-(5-Phospho-alpha-D-ribosyl)-5,6-dimethylbenzimidazole <=> alpha-Ribazole. N1-(5-Phospho-alpha-D-ribosyl)-5,6-dimethylbenzimidazole + H2O <=> alpha-Ribazole + Orthophosphate (R04594, EC 3.1.3.73). Catalysed by alpha-ribazole phosphatase: VC395_1359.
Step 8: Adenosine-GDP-cobinamide + alpha-Ribazole <=> Cobamide coenzyme. Cobamide coenzyme + GMP <=> Adenosine-GDP-cobinamide + alpha-Ribazole (R05223, EC 2.7.8.26). Catalysed by adenosylcobinamide-GDP ribazoletransferase: cobS (VC395_1357).

Riboflavin biosynthesis, plants and bacteria, GTP => riboflavin/FMN/FAD (module M00125, complete in this genome):
Step 1: GTP <=> 2,5-Diamino-6-(5-phospho-D-ribosylamino)pyrimidin-4(3H)-one. GTP + 4 H2O <=> Formate + 2,5-Diamino-6-(5-phospho-D-ribosylamino)pyrimidin-4(3H)-one + 2 Orthophosphate (R00425, EC 3.5.4.25). Catalysed by GTP cyclohydrolase II: ribA (VC395_1382); 3,4-dihydroxy 2-butanone 4-phosphate synthase / GTP cyclohydrolase II: ribB_A (VC395_2385).
Step 2: 2,5-Diamino-6-(5-phospho-D-ribosylamino)pyrimidin-4(3H)-one <=> 5-Amino-6-(5'-phosphoribosylamino)uracil. 2,5-Diamino-6-(5-phospho-D-ribosylamino)pyrimidin-4(3H)-one + H2O <=> 5-Amino-6-(5'-phosphoribosylamino)uracil + Ammonia (R03459, EC 3.5.4.26). Catalysed by diaminohydroxyphosphoribosylaminopyrimidine deaminase / 5-amino-6-(5-phosphoribosylamino)uracil reductase: ribD (VC395_2387).
Step 3: 5-Amino-6-(5'-phosphoribosylamino)uracil <=> 5-Amino-6-(5'-phospho-D-ribitylamino)uracil. 5-Amino-6-(5'-phospho-D-ribitylamino)uracil + NADP+ <=> 5-Amino-6-(5'-phosphoribosylamino)uracil + NADPH + H+ (R03458, EC 1.1.1.193). Catalysed by diaminohydroxyphosphoribosylaminopyrimidine deaminase / 5-amino-6-(5-phosphoribosylamino)uracil reductase: ribD.
Step 4: 5-Amino-6-(5'-phospho-D-ribitylamino)uracil <=> 5-Amino-6-(1-D-ribitylamino)uracil. 5-Amino-6-(5'-phospho-D-ribitylamino)uracil + H2O <=> 5-Amino-6-(1-D-ribitylamino)uracil + Orthophosphate (R07280, EC 3.1.3.104). Catalysed by FMN hydrolase / 5-amino-6-(5-phospho-D-ribitylamino)uracil phosphatase: VC395_0051.
Step 5: New starting compound: D-Ribulose 5-phosphate <=> L-3,4-Dihydroxybutan-2-one 4-phosphate. D-Ribulose 5-phosphate <=> L-3,4-Dihydroxybutan-2-one 4-phosphate + Formate (R07281, EC 4.1.99.12). Catalysed by 3,4-dihydroxy 2-butanone 4-phosphate synthase: ribB (VC395_A1083); 3,4-dihydroxy 2-butanone 4-phosphate synthase / GTP cyclohydrolase II: ribB_A.
Step 6: 5-Amino-6-(1-D-ribitylamino)uracil + L-3,4-Dihydroxybutan-2-one 4-phosphate <=> 6,7-Dimethyl-8-(D-ribityl)lumazine. 5-Amino-6-(1-D-ribitylamino)uracil + L-3,4-Dihydroxybutan-2-one 4-phosphate <=> 6,7-Dimethyl-8-(D-ribityl)lumazine + 2 H2O + Orthophosphate (R04457, EC 2.5.1.78). Catalysed by 6,7-dimethyl-8-ribityllumazine synthase: ribH (VC395_2384).
Step 7: 6,7-Dimethyl-8-(D-ribityl)lumazine <=> Riboflavin. 2 6,7-Dimethyl-8-(D-ribityl)lumazine <=> Riboflavin + 5-Amino-6-(1-D-ribitylamino)uracil (R00066, EC 2.5.1.9). Catalysed by riboflavin synthase: ribC (VC395_2386).
Step 8: Riboflavin <=> FMN. ATP + Riboflavin <=> ADP + FMN (R00549, EC 2.7.1.26). Catalysed by riboflavin kinase / FMN adenylyltransferase: ribF (VC395_0698).
Step 9: FMN <=> FAD. ATP + FMN <=> Diphosphate + FAD (R00161, EC 2.7.7.2). Catalysed by riboflavin kinase / FMN adenylyltransferase: ribF.

Menaquinone biosynthesis, chorismate (+ polyprenyl-PP) => menaquinol (module M00116, complete in this genome):
Step 1: Chorismate <=> Isochorismate (R01717, EC 5.4.4.2). Catalysed by isochorismate synthase: vibC (VC395_0790); menaquinone-specific isochorismate synthase: menF (VC395_2091).
Step 2: Isochorismate <=> 2-Succinyl-5-enolpyruvyl-6-hydroxy-3-cyclohexene-1-carboxylate. Isochorismate + 2-Oxoglutarate <=> 2-Succinyl-5-enolpyruvyl-6-hydroxy-3-cyclohexene-1-carboxylate + CO2 (R08165, EC 2.2.1.9). Catalysed by 2-succinyl-5-enolpyruvyl-6-hydroxy-3-cyclohexene-1-carboxylate synthase: menD (VC395_2090).
Step 3: 2-Succinyl-5-enolpyruvyl-6-hydroxy-3-cyclohexene-1-carboxylate <=> (1R,6R)-6-Hydroxy-2-succinylcyclohexa-2,4-diene-1-carboxylate. 2-Succinyl-5-enolpyruvyl-6-hydroxy-3-cyclohexene-1-carboxylate <=> (1R,6R)-6-Hydroxy-2-succinylcyclohexa-2,4-diene-1-carboxylate + Pyruvate (R08166, EC 4.2.99.20). Catalysed by 2-succinyl-6-hydroxy-2,4-cyclohexadiene-1-carboxylate synthase: VC395_2089.
Step 4: (1R,6R)-6-Hydroxy-2-succinylcyclohexa-2,4-diene-1-carboxylate <=> 2-Succinylbenzoate. 2-Succinylbenzoate + H2O <=> (1R,6R)-6-Hydroxy-2-succinylcyclohexa-2,4-diene-1-carboxylate (R04031, EC 4.2.1.113). Catalysed by o-succinylbenzoate synthase: menC (VC395_2087).
Step 5: 2-Succinylbenzoate <=> 2-Succinylbenzoyl-CoA. ATP + 2-Succinylbenzoate + CoA <=> AMP + Diphosphate + 2-Succinylbenzoyl-CoA (R04030, EC 6.2.1.26). Catalysed by o-succinylbenzoate---CoA ligase: menE (VC395_2086).
Step 6: 2-Succinylbenzoyl-CoA <=> 1,4-Dihydroxy-2-naphthoyl-CoA. 2-Succinylbenzoyl-CoA <=> 1,4-Dihydroxy-2-naphthoyl-CoA + H2O (R07263, EC 4.1.3.36). Catalysed by naphthoate synthase: menB (VC395_2088).
Step 7: 1,4-Dihydroxy-2-naphthoyl-CoA <=> 1,4-Dihydroxy-2-naphthoate. 1,4-Dihydroxy-2-naphthoyl-CoA + H2O <=> 1,4-Dihydroxy-2-naphthoate + CoA (R07262, EC 3.1.2.28). Catalysed by 1,4-dihydroxy-2-naphthoyl-CoA hydrolase: VC395_A0734.
Step 8: 1,4-Dihydroxy-2-naphthoate + all-trans-Polyprenyl diphosphate <=> Demethylmenaquinol. all-trans-Polyprenyl diphosphate + 1,4-Dihydroxy-2-naphthoate <=> Demethylmenaquinol + Diphosphate + CO2 (R10757, EC 2.5.1.74). Catalysed by 1,4-dihydroxy-2-naphthoate polyprenyltransferase: menA (VC395_2786).
Step 9: Demethylmenaquinol <=> Menaquinol. Demethylmenaquinol + S-Adenosyl-L-methionine <=> Menaquinol + S-Adenosyl-L-homocysteine (R09736, EC 2.1.1.163). Catalysed by demethylmenaquinone methyltransferase / 2-methoxy-6-polyprenyl-1,4-benzoquinol methylase: ubiE (VC395_0097).

Ubiquinone biosynthesis, prokaryotes, chorismate (+ polyprenyl-PP) => ubiquinol (module M00117, complete in this genome):
Step 1: Chorismate <=> 4-Hydroxybenzoate. 4-Hydroxybenzoate + Pyruvate <=> Chorismate (R01302, EC 4.1.3.40). Catalysed by chorismate lyase: ubiC (VC395_0085).
Step 2: 4-Hydroxybenzoate + all-trans-Polyprenyl diphosphate <=> 4-Hydroxy-3-polyprenylbenzoate. all-trans-Polyprenyl diphosphate + 4-Hydroxybenzoate <=> 4-Hydroxy-3-polyprenylbenzoate + Diphosphate (R05000, EC 2.5.1.39). Catalysed by 4-hydroxybenzoate polyprenyltransferase: ubiA (VC395_0086).
Step 3: 4-Hydroxy-3-polyprenylbenzoate <=> 2-Polyprenylphenol. 2-Polyprenylphenol + CO2 <=> 4-Hydroxy-3-polyprenylbenzoate (R04985, EC 4.1.1.98). Catalysed by 4-hydroxy-3-polyprenylbenzoate decarboxylase: VC395_0353; flavin prenyltransferase: ubiX (VC395_2654).
Step 4: 2-Polyprenylphenol <=> 2-Polyprenyl-6-hydroxyphenol. 2-Polyprenylphenol + NADPH + H+ + Oxygen <=> 2-Polyprenyl-6-hydroxyphenol + NADP+ + H2O (R08768, EC 1.14.13.240). Catalysed by 2-polyprenylphenol 6-hydroxylase: visC (VC395_2589).
Step 5: 2-Polyprenyl-6-hydroxyphenol <=> 2-Polyprenyl-6-methoxyphenol. 2-Polyprenyl-6-hydroxyphenol + S-Adenosyl-L-methionine <=> 2-Polyprenyl-6-methoxyphenol + S-Adenosyl-L-homocysteine (R08769, EC 2.1.1.222). Catalysed by 2-polyprenyl-6-hydroxyphenyl methylase / 3-demethylubiquinone-9 3-methyltransferase: ubiG (VC395_1376).
Step 6: 2-Polyprenyl-6-methoxyphenol <=> 2-Methoxy-6-all-trans-polyprenyl-1,4-benzoquinol. 2-Polyprenyl-6-methoxyphenol + Oxygen <=> 2-Methoxy-6-all-trans-polyprenyl-1,4-benzoquinol + H2O (R12658, EC 1.14.13.-). Catalysed by 2-octaprenyl-6-methoxyphenol hydroxylase: ubiH (VC395_2590).
Step 7: 2-Methoxy-6-all-trans-polyprenyl-1,4-benzoquinol <=> 5-Methoxy-2-methyl-3-(all-trans-polyprenyl)benzene-1,4-diol. S-Adenosyl-L-methionine + 2-Methoxy-6-all-trans-polyprenyl-1,4-benzoquinol <=> S-Adenosyl-L-homocysteine + 5-Methoxy-2-methyl-3-(all-trans-polyprenyl)benzene-1,4-diol (R09737, EC 2.1.1.201). Catalysed by demethylmenaquinone methyltransferase / 2-methoxy-6-polyprenyl-1,4-benzoquinol methylase: ubiE.
Step 8: 5-Methoxy-2-methyl-3-(all-trans-polyprenyl)benzene-1,4-diol <=> 3-Demethylubiquinol. 5-Methoxy-2-methyl-3-(all-trans-polyprenyl)benzene-1,4-diol + Reduced acceptor + Oxygen <=> 3-Demethylubiquinol + Acceptor + H2O (R12067, EC 1.14.99.60). Catalysed by 3-demethoxyubiquinol 3-hydroxylase: VC395_0978.
Step 9: 3-Demethylubiquinol <=> Ubiquinol. S-Adenosyl-L-methionine + 3-Demethylubiquinol <=> S-Adenosyl-L-homocysteine + Ubiquinol (R12657, EC 2.1.1.64). Catalysed by 2-polyprenyl-6-hydroxyphenyl methylase / 3-demethylubiquinone-9 3-methyltransferase: ubiG.

Thiamine biosynthesis, prokaryotes, AIR (+ DXP/tyrosine) => TMP/TPP (module M00127, complete in this genome):
Step 1: Sulfur-carrier protein <=> Adenylyl-[sulfur-carrier protein]. Sulfur-carrier protein + ATP <=> Adenylyl-[sulfur-carrier protein] + Diphosphate (R07459, EC 2.7.7.73). Catalysed by sulfur carrier protein ThiS adenylyltransferase: thiF (VC395_0117).
Step 2: Adenylyl-[sulfur-carrier protein] <=> Thiocarboxy-[sulfur-carrier protein]. [Enzyme]-S-sulfanylcysteine + Adenylyl-[sulfur-carrier protein] + Reduced acceptor <=> AMP + Thiocarboxy-[sulfur-carrier protein] + [Enzyme]-cysteine + Acceptor (R07461, EC 2.8.1.4). Catalysed by tRNA uracil 4-sulfurtransferase: thiI (VC395_0910).
Step 3: New starting compound: L-Tyrosine <=> Iminoglycine. L-Tyrosine + S-Adenosyl-L-methionine + Reduced acceptor <=> Iminoglycine + 4-Cresol + 5'-Deoxyadenosine + L-Methionine + Acceptor (R10246, EC 4.1.99.19). Catalysed by 2-iminoacetate synthase: thiH (VC395_0114).
Step 4: 1-Deoxy-D-xylulose 5-phosphate + Iminoglycine + Thiocarboxy-[sulfur-carrier protein] <=> 2-[(2R,5Z)-2-Carboxy-4-methylthiazol-5(2H)-ylidene]ethyl phosphate. 1-Deoxy-D-xylulose 5-phosphate + Iminoglycine + Thiocarboxy-[sulfur-carrier protein] <=> 2-[(2R,5Z)-2-Carboxy-4-methylthiazol-5(2H)-ylidene]ethyl phosphate + Sulfur-carrier protein + 2 H2O (R10247, EC 2.8.1.10). Catalysed by thiazole synthase: thiG (VC395_0115).
Step 5: 2-[(2R,5Z)-2-Carboxy-4-methylthiazol-5(2H)-ylidene]ethyl phosphate <=> 2-(2-Carboxy-4-methylthiazol-5-yl)ethyl phosphate. Reaction R09977. No gene is listed for this step.
Step 6: New starting compound: Aminoimidazole ribotide <=> 4-Amino-2-methyl-5-(phosphooxymethyl)pyrimidine. Aminoimidazole ribotide + S-Adenosyl-L-methionine <=> 4-Amino-2-methyl-5-(phosphooxymethyl)pyrimidine + 5'-Deoxyadenosine + L-Methionine + Formate + CO (R03472, EC 4.1.99.17). Catalysed by phosphomethylpyrimidine synthase: thiC (VC395_0119).
Step 7: 4-Amino-2-methyl-5-(phosphooxymethyl)pyrimidine <=> 4-Amino-5-hydroxymethyl-2-methylpyrimidine diphosphate. ATP + 4-Amino-2-methyl-5-(phosphooxymethyl)pyrimidine <=> ADP + 4-Amino-5-hydroxymethyl-2-methylpyrimidine diphosphate (R04509, EC 2.7.4.7). Catalysed by hydroxymethylpyrimidine/phosphomethylpyrimidine kinase: thiD (VC395_1415).
Step 8: 4-Amino-5-hydroxymethyl-2-methylpyrimidine diphosphate + 2-(2-Carboxy-4-methylthiazol-5-yl)ethyl phosphate <=> Thiamin monophosphate. 4-Amino-5-hydroxymethyl-2-methylpyrimidine diphosphate + 2-(2-Carboxy-4-methylthiazol-5-yl)ethyl phosphate <=> Thiamin monophosphate + Diphosphate + CO2 (R10712, EC 2.5.1.3). Catalysed by thiamine-phosphate pyrophosphorylase: thiE (VC395_0118).
Step 9: Thiamin monophosphate <=> Thiamin diphosphate. ATP + Thiamin monophosphate <=> ADP + Thiamin diphosphate (R00617, EC 2.7.4.16). Catalysed by thiamine-monophosphate kinase: thiL (VC395_2382).

Deoxyribonucleotide biosynthesis, ADP/GDP/CDP/UDP => dATP/dGTP/dCTP/dUTP (module M00053, complete in this genome):
Step 1: ADP <=> dADP. dADP + Thioredoxin disulfide + H2O <=> Thioredoxin + ADP (R02017, EC 1.17.4.1). Catalysed by ribonucleoside-diphosphate reductase alpha chain: nrdA (VC395_1375); ribonucleoside-diphosphate reductase beta chain: nrdB (VC395_1374).
Step 2: dADP <=> dATP. ATP + dADP <=> ADP + dATP (R01137, EC 2.7.4.6). Catalysed by nucleoside-diphosphate kinase: ndk (VC395_0773).
Step 3: New starting compound: GDP <=> dGDP. dGDP + Thioredoxin disulfide + H2O <=> GDP + Thioredoxin (R02019, EC 1.17.4.1). Catalysed by ribonucleoside-diphosphate reductase alpha chain: nrdA; ribonucleoside-diphosphate reductase beta chain: nrdB.
Step 4: dGDP <=> dGTP. ATP + dGDP <=> ADP + dGTP (R01857, EC 2.7.4.6). Catalysed by nucleoside-diphosphate kinase: ndk.
Step 5: New starting compound: CDP <=> dCDP. dCDP + Thioredoxin disulfide + H2O <=> Thioredoxin + CDP (R02024, EC 1.17.4.1). Catalysed by ribonucleoside-diphosphate reductase alpha chain: nrdA; ribonucleoside-diphosphate reductase beta chain: nrdB.
Step 6: dCDP <=> dCTP. ATP + dCDP <=> ADP + dCTP (R02326, EC 2.7.4.6). Catalysed by nucleoside-diphosphate kinase: ndk.
Step 7: New starting compound: UDP <=> dUDP. dUDP + Thioredoxin disulfide + H2O <=> Thioredoxin + UDP (R02018, EC 1.17.4.1). Catalysed by ribonucleoside-diphosphate reductase alpha chain: nrdA; ribonucleoside-diphosphate reductase beta chain: nrdB.
Step 8: dUDP <=> dUTP. ATP + dUDP <=> ADP + dUTP (R02331, EC 2.7.4.6). Catalysed by nucleoside-diphosphate kinase: ndk.
